Path2Models BMID000000142335: Limonene and pinene degradation
Organism: Mycobacterium tuberculosis 7199-99
8 reactions and 25 genes.
The model assigns no subsystems; reactions are grouped by the KEGG pathway of their KEGG reaction, so a group may be only a fragment of its pathway. Arrows are two-way because the pipeline did not curate directions.

1. limonene 1,2-monooxygenase (MNXR16598_i), EC 1.14.13.107
   H2O + (4R)-limonene 1beta,2beta-epoxide + NAD(+) <-> H(+) + NADH(2-) + dioxygen + (4R)-limonene  (intracellular)
   Genes: MT7199_3681

2. limonene,NADPH:oxygen oxidoreductase (MNXR18846_i), EC 1.14.13.107
   H2O + (4R)-limonene 1beta,2beta-epoxide + NADP(+) <-> H(+) + dioxygen + NADPH + (4R)-limonene  (intracellular)
   Genes: MT7199_3681

3. (S)-limonene,NADH:oxygen oxidoreductase (MNXR18840_i), EC 1.14.13.107
   H2O + a (4S)-1,2-epoxymenth-8-ene + NAD(+) <-> H(+) + NADH(2-) + dioxygen + (4S)-limonene  (intracellular)
   Genes: MT7199_3681

4. (S)-limonene,NADPH:oxygen oxidoreductase (MNXR18842_i), EC 1.14.13.107
   H2O + NADP(+) + a (4S)-1,2-epoxymenth-8-ene <-> H(+) + dioxygen + NADPH + (4S)-limonene  (intracellular)
   Genes: MT7199_3681

5. limonene-1,2-epoxide hydrolase (MNXR9824_i), EC 3.3.2.8
   H2O + (4R)-limonene 1beta,2beta-epoxide <-> (1S,2S,4R)-limonene-1,2-diol  (intracellular)
   Genes: MT7199_2773

6. trans-2-Methyl-5-isopropylhexa-2,5-dienoyl-CoA hydro-lyase (MNXR4971_i), EC 4.2.1.17
   3-Hydroxy-2,6-dimethyl-5-methylene-heptanoyl-CoA <-> trans-2-Methyl-5-isopropylhexa-2,5-dienoyl-CoA + H2O  (intracellular)
   Genes: MT7199_0226 or MT7199_0463 or MT7199_0648 or MT7199_0691 or MT7199_0693 or MT7199_0879 or MT7199_0924 or MT7199_0994 or MT7199_1095 or MT7199_1096 or MT7199_1170 or MT7199_1171 or MT7199_1503 or MT7199_1961 or MT7199_2517 or MT7199_2711 or MT7199_2863 or MT7199_3073 or MT7199_3421 or MT7199_3422 or MT7199_3576 or MT7199_3612 or MT7199_3843

7. cis-2-Methyl-5-isopropylhexa-2,5-dienoyl-CoA hydro-lyase (MNXR1023_i), EC 4.2.1.17
   3-Hydroxy-2,6-dimethyl-5-methylene-heptanoyl-CoA <-> cis-2-Methyl-5-isopropylhexa-2,5-dienoyl-CoA + H2O  (intracellular)
   Genes: MT7199_0226 or MT7199_0463 or MT7199_0648 or MT7199_0691 or MT7199_0693 or MT7199_0879 or MT7199_0924 or MT7199_0994 or MT7199_1095 or MT7199_1096 or MT7199_1170 or MT7199_1171 or MT7199_1503 or MT7199_1961 or MT7199_2517 or MT7199_2711 or MT7199_2863 or MT7199_3073 or MT7199_3421 or MT7199_3422 or MT7199_3576 or MT7199_3612 or MT7199_3843

8. limonene-1,2-epoxide hydrolase (MNXR9821_i), EC 3.3.2.8
   H2O + a (4S)-1,2-epoxymenth-8-ene <-> (1R,2R,4S)-limonene-1,2-diol  (intracellular)
   Genes: MT7199_2773